One subsystem of il1_transposed_filled_constrained (YahyaFarooqi/AntiGEM), a genome-scale metabolic model of Bacillus subtilis subsp. subtilis str. 168: 9 reactions and 11 genes.
The model file names no subsystems; reactions are grouped by the subsystem or pathway that their identifiers have in BiGG, VMH, KEGG or MetaCyc, so a group may be only a fragment of its pathway.

reaction | equation | compartment | EC | gene rule | PMID
Aspartate kinase | L-Aspartate + ATP <=> 4-Phospho-L-aspartate + ADP | cytosol | 2.7.2.4 | dapG [BSU16760] or lysCA [BSU28470] or thrD [BSU03790] | -
Aspartate-semialdehyde dehydrogenase | L-Aspartate 4-semialdehyde + NADP+ + Phosphate <=> 4-Phospho-L-aspartate + H+ + NADPH | cytosol | 1.2.1.11 | asd [BSU16750] | -
Diaminopimelate epimerase | LL-2,6-Diaminoheptanedioate <=> Meso-2,6-Diaminoheptanedioate | cytosol | 5.1.1.7 | dapF [BSU32170] | -
Diaminopimelate decarboxylase | Meso-2,6-Diaminoheptanedioate + H+ => CO2 + L-Lysine | cytosol | 4.1.1.20 | lysA [BSU23380] | -
Homoserine dehydrogenase (NADPH) | L-Homoserine + NADP+ <=> L-Aspartate 4-semialdehyde + H+ + NADPH | cytosol | 1.1.1.3 | hom [BSU32260] | -
Dihydrodipicolinate synthase | L-Aspartate 4-semialdehyde + Pyruvate => 2,3-Dihydrodipicolinate + 2 H2O + H+ | cytosol | - | dapA [BSU16770] | -
Dihydrodipicolinate reductase (NADPH) | 2,3-Dihydrodipicolinate + H+ + NADPH => NADP+ + 2,3,4,5-Tetrahydrodipicolinate | cytosol | 1.3.1.26 | dapB [BSU22490] | -
Homoserine kinase | ATP + L-Homoserine => ADP + H+ + O-Phospho-L-homoserine | cytosol | 2.7.1.39 | thrB [BSU32240] | -
Threonine synthase | H2O + O-Phospho-L-homoserine => Phosphate + L-Threonine | cytosol | 4.2.3.1 | thrC [BSU32250] | -

Genes: asd, dapG, lysCA, thrD, lysA, dapF, dapB, dapA, hom, thrB, thrC

Subsystem: Threonine and Lysine Metabolism